2-Acyl-sn-glycero-3-phosphoglycerol (N-C18:0) metabolism (SMP0711079)

Organism: Leptospira borgpetersenii serovar Hardjo-bovis JB197
Category: Metabolite Pathway / Metabolic
Propagated by homology from SMP0653541

Description:
The metabolism of 1-Acyl-sn-glycero-3-phosphoethanolamine compounds represents a tightly coordinated sequence of biosynthetic and degradative processes that connect lipid metabolism with central carbon pathways such as glycolysis. The pathway typically begins with the formation of glycerol 3-phosphate, generated through the NADPH-dependent reduction of dihydroxyacetone phosphate (DHAP) by glycerol-3-phosphate dehydrogenase, linking the lipid pathway to glycolytic intermediates. This glycerol 3-phosphate then serves as a foundational scaffold for phospholipid biosynthesis. In the first acylation step, glycerol-3-phosphate acyltransferase transfers an acyl group from a corresponding acyl-CoA (such as lauroyl-, myristoyl-, or palmitoyl-CoA) to the sn-1 position, producing a lysophosphatidic acid (LysoPA) species. A second acyl chain, typically unsaturated, is added at the sn-2 position by 1-acylglycerol-3-phosphate O-acyltransferase, forming a fully acylated phosphatidic acid (PA). This PA is then activated by CDP-diglyceride synthetase using cytidine triphosphate (CTP) to yield CDP-diacylglycerol (CDP-DG), a key intermediate in the biosynthesis of phospholipids. Through the action of phosphatidylserine synthase, L-serine is incorporated to form phosphatidylserine (PS), which is subsequently decarboxylated by phosphatidylserine decarboxylase to produce phosphatidylethanolamine (PE). This PE can then undergo N-acylation of its ethanolamine headgroup, catalyzed by phospholipase A1, which transfers an additional acyl group (often saturated) from an acyl-CoA to form 1-Acyl-sn-glycero-3-phosphoethanolamine (N-acyl-PE). At this point, the N-acyl-PE molecule may function as a membrane-associated signaling or structural lipid. However, it can also be routed back into central metabolism. Glycerophosphoryl diester phosphodiesterase hydrolyzes the compound to yield 1-acyl-sn-glycerol 3-phosphate, ethanolamine, and a proton. The liberated ethanolamine is further catabolized by ethanolamine ammonia-lyase, which converts it into acetaldehyde and ammonia. Acetaldehyde is then oxidized by acetaldehyde dehydrogenase in the presence of NAD⁺ and Coenzyme A to form acetyl-CoA, a core metabolic intermediate that feeds directly into the TCA cycle or glycolysis via the acetyl-CoA.